AGORA2 Blautia nov ERR1022295: Phenylalanine metabolism
Organism: Blautia nov ERR1022295
10 reactions and 14 genes.

1. 3-deoxy-D-arabino-heptulosonate 7-phosphate synthetase, EC 4.1.2.15
   D-Erythrose 4-phosphate + Water + Phosphoenolpyruvate -> 2-Dehydro-3-deoxy-D-arabino-heptonate 7-phosphate + hydrogenphosphate  (cytosol)
   Genes: unknown genes and (ERR1022295.contigs.RAST.CDS.112 or ERR1022295.contigs.RAST.CDS.1572)

2. 3-dehydroquinate synthase, EC 4.2.3.4
   2-Dehydro-3-deoxy-D-arabino-heptonate 7-phosphate -> 3-Dehydroquinate + hydrogenphosphate  (cytosol)
   Genes: ERR1022295.contigs.RAST.CDS.764

3. 3-dehydroquinate dehydratase, irreversible, EC 4.2.1.10
   3-Dehydroquinate -> 3-Dehydroshikimate + Water  (cytosol)
   Genes: ERR1022295.contigs.RAST.CDS.2978

4. shikimate dehydrogenase, EC 1.1.1.25
   3-Dehydroshikimate + proton + Nicotinamide adenine dinucleotide phosphate - reduced <-> Nicotinamide adenine dinucleotide phosphate + Shikimate  (cytosol)
   Genes: ERR1022295.contigs.RAST.CDS.2974 or ERR1022295.contigs.RAST.CDS.2971

5. shikimate kinase, EC 2.7.1.71
   ATP + Shikimate -> ADP + proton + Shikimate 5-phosphate  (cytosol)
   Genes: ERR1022295.contigs.RAST.CDS.426 or ERR1022295.contigs.RAST.CDS.2990 or ERR1022295.contigs.RAST.CDS.2077

6. 3-phosphoshikimate 1-carboxyvinyltransferase, EC 2.5.1.19
   Phosphoenolpyruvate + Shikimate 5-phosphate <-> 5-O-(1-Carboxyvinyl)-3-phosphoshikimate + hydrogenphosphate  (cytosol)
   Genes: ERR1022295.contigs.RAST.CDS.2329

7. chorismate synthase, EC 4.2.3.5
   5-O-(1-Carboxyvinyl)-3-phosphoshikimate -> chorismate + hydrogenphosphate  (cytosol)
   Genes: ERR1022295.contigs.RAST.CDS.2206

8. L-arogenate:2-oxoglutarate aminotransferase, EC 2.6.1.57
   L-Arogenate + Oxaloacetate <-> L-aspartate + Prephenate  (cytosol)
   Genes: ERR1022295.contigs.RAST.CDS.3157

9. prephenate dehydratase, EC 4.2.1.51
   proton + Prephenate -> Carbon dioxide + Water + keto-phenylpyruvate  (cytosol)
   Genes: ERR1022295.contigs.RAST.CDS.1788

10. Phenylalanine Transaminase, EC 2.6.1.1, 2.6.1.42, 2.6.1.5, 2.6.1.57, 2.6.1.58, 2.6.1.9
   2-Oxoglutarate + L-phenylalanine <-> L-glutamate + keto-phenylpyruvate  (cytosol)
   Genes: ERR1022295.contigs.RAST.CDS.3157 or (unknown gene and ERR1022295.contigs.RAST.CDS.3008)

Genes: ERR1022295.contigs.RAST.CDS.2206, ERR1022295.contigs.RAST.CDS.112, ERR1022295.contigs.RAST.CDS.1572, ERR1022295.contigs.RAST.CDS.764, ERR1022295.contigs.RAST.CDS.2978, ERR1022295.contigs.RAST.CDS.3157, ERR1022295.contigs.RAST.CDS.3008, ERR1022295.contigs.RAST.CDS.1788, ERR1022295.contigs.RAST.CDS.2329, ERR1022295.contigs.RAST.CDS.2974, ERR1022295.contigs.RAST.CDS.2971, ERR1022295.contigs.RAST.CDS.426, ERR1022295.contigs.RAST.CDS.2990, ERR1022295.contigs.RAST.CDS.2077